# Protein export - Listeria monocytogenes N53-1 (serotype 1/2a)
KEGG pathway lmob03060
Organism: Listeria monocytogenes N53-1 (serotype 1/2a) (Prokaryotes > Bacteria > Bacilli > Listeria)
Genes are placed on KEGG's reference pathway by orthology. The organism may not use every step.
Class: Genetic Information Processing > Folding, sorting and degradation

[Genes]
BN419_3105: Protein translocase subunit SecY [K03076]
BN419_0279: Preprotein translocase subunit SecE [K03073]
BN419_2912: Probable protein-export membrane protein SecG [K03075]
BN419_1785: Protein translocase subunit SecDF [K12257]
BN419_1787: UPF0092 membrane protein yrbF [K03210]
BN419_1619: Membrane protein insertase YidC 2 [K03217]
BN419_3405: Membrane protein insertase YidC 2 [K03217]
BN419_0683: Protein translocase subunit SecA 2 [K03070; EC 7.4.2.8]
BN419_2981: Protein translocase subunit SecA 1 [K03070; EC 7.4.2.8]
BN419_2164: Signal recognition particle protein [K03106; EC 3.6.5.4]
BN419_2166: Signal recognition particle receptor FtsY [K03110]
BN419_0417: Sec-independent protein translocase protein TatAy [K03116]
BN419_1499: Signal peptidase I [K03100; EC 3.4.21.89]
BN419_1497: Signal peptidase IB [K03100; EC 3.4.21.89]
BN419_1498: Signal peptidase I [K03100; EC 3.4.21.89]
BN419_2220: Lipoprotein signal peptidase [K03101; EC 3.4.23.36]
